# Cardiolipin Biosynthesis CL(12:0(3-OH)/i-19:0/12:0(3-OH)/i-19:0) (SMP0672764)

Organism: Escherichia coli K-12
Category: Metabolite Pathway / Metabolic
Propagated by homology from SMP0641380

## Description
Phospholipids are membrane components in E. coli. The major phospholipids of E. coli are phosphatidylethanolamine, phosphatidylglycerol, and cardiolipin. All phospholipids contain sn-glycerol-3-phosphate esterified with fatty acids at the sn-1 and sn-2 positions. The reaction starts from a glycerone phosphate (dihydroxyacetone phosphate) produced in glycolysis. The glycerone phosphate is transformed into an sn-glycerol 3-phosphate (glycerol 3 phosphate) by NADPH-driven glycerol-3-phosphate dehydrogenase. sn-Glycerol 3-phosphate is transformed to a 1-acyl-sn-glycerol 3-phosphate (lysophosphatidic acid). This can be achieved by an sn-glycerol-3-phosphate acyltransferase that interacts either with a long-chain acyl-CoA or with an acyl-[acp]. The 1-acyl-sn-glycerol 3-phosphate is transformed into a 1,2-diacyl-sn-glycerol 3-phosphate (phosphatidic acid) through a 1-acylglycerol-3-phosphate O-acyltransferase. This compound is then converted into a CPD-diacylglycerol through a CTP phosphatidate cytididyltransferase. CPD-diacylglycerol can be transformed either into an L-1-phosphatidylserine or an L-1-phosphatidylglycerol-phosphate through a phosphatidylserine synthase or a phosphatidylglycerophosphate synthase, respectively. The L-1-phosphatidylserine transforms into L-1-phosphatidylethanolamine through a phosphatidylserine decarboxylase. On the other hand, L-1-phosphatidylglycerol-phosphate gets transformed into an L-1-phosphatidyl-glycerol through a phosphatidylglycerophosphatase. These 2 products combine to produce a cardiolipin and an ethanolamine. The L-1 phosphatidyl-glycerol can also interact with cardiolipin synthase resulting in a glycerol and a cardiolipin.

## References
PMID 8041620, PMID 9278503, PMID 16738553, PMID 10074094, PMID 6251087, PMID 6997313, PMID 1557036, PMID 2995358, PMID 2002065, PMID 9205837, PMID 3042771, PMID 7610040, PMID 2846511, PMID 8940025, PMID 9097039, PMID 2846510, PMID 8905232